# Cornified envelope formation - Bacillus velezensis NAU-B3
KEGG pathway bamb04382
Organism: Bacillus velezensis NAU-B3 (Prokaryotes > Bacteria > Bacilli > Bacillus)
The steps and any description are KEGG's general ones. This genome's genes are matched to them by orthology.
Class: Organismal Systems > Development and regeneration

Genes:
* GBA (BAPNAU_1810): glucosylceramidase [K01201; EC 3.2.1.45]
* hutH (BAPNAU_3834): histidine ammonia-lyase [K01745; EC 4.3.1.3]
